One subsystem of AGORA 1.03 Shigella sonnei Ss046, a genome-scale metabolic model of Shigella sonnei Ss046: 9 reactions and 14 genes.

- L-cysteinylglycine + Water => L-cysteine + Glycine in the cytosol. Alanyl Aminopeptidase (Cys-Gly) (EC 3.4.11.1, 3.4.11.2, 3.4.11.23), encoded by g.720.peg.1362 or g.720.peg.4360 or (g.720.peg.2036 or g.720.peg.2566) or g.720.peg.200 or g.720.peg.2965 or g.720.peg.5162 or g.720.peg.2732 or g.720.peg.5162.
- ATP + L-cysteine + L-glutamate(1-) => ADP + gamma-L-Glutamyl-L-cysteine + proton + hydrogenphosphate in the cytosol. Gamma-Glutamylcysteine Synthetase (EC 6.3.2.2), encoded by g.720.peg.2713.
- ATP + gamma-L-Glutamyl-L-cysteine + Glycine => ADP + Reduced glutathione + proton + hydrogenphosphate in the cytosol. Glutathione Synthetase (EC 6.3.2.3), encoded by g.720.peg.2053.
- 2 Reduced glutathione + Hydrogen peroxide => Oxidized glutathione + 2 Water in the cytosol. Glutathione Peroxidase, encoded by g.720.peg.872 or g.720.peg.872.
- 2 Reduced glutathione + Nicotinamide adenine dinucleotide phosphate <=> Oxidized glutathione + proton + Nicotinamide adenine dinucleotide phosphate - reduced in the cytosol. glutathione disulfide reductase, encoded by g.720.peg.3083.
- 5-oxoprolinate + ATP + 2 Water => ADP + L-glutamate(1-) + proton + hydrogenphosphate in the cytosol. 5-Oxoproline Amidohydrolase (ATP-Hydrolysing) (Ir), encoded by g.720.peg.2315.
- L-3-Cyanoalanine + L-glutamate(1-) + proton <=> gamma-Glutamyl-beta-cyanoalanine + Water in the cytosol. (5-Glutamyl)-peptide:amino-acid 5-glutamyltransferase, encoded by g.720.peg.3160.
- L-3-Cyanoalanine + L-glutamate(1-) + 2 proton => gamma-Glutamyl-3-aminopropiononitrile + carbon dioxide + Water in the cytosol. (5-Glutamyl)-peptide:amino-acid 5-glutamyltransferase, encoded by g.720.peg.3160.
- L-cysteinylglycine + L-glutamate(1-) => Reduced glutathione + Water in the cytosol. Gamma-glutamyltransferase, encoded by g.720.peg.3160.

Genes: g.720.peg.3160, g.720.peg.1362, g.720.peg.4360, g.720.peg.2036, g.720.peg.2566, g.720.peg.200, g.720.peg.2965, g.720.peg.5162, g.720.peg.2732, g.720.peg.2713, g.720.peg.872, g.720.peg.3083, g.720.peg.2053, g.720.peg.2315

Subsystem: Glutathione metabolism